A KEGG organism pathway
Organism: Listeria monocytogenes EGD (serotype 1/2a) (Prokaryotes > Bacteria > Bacilli > Listeria)
Derived from the reference map by orthology, which does not show that the pathway is active here.

[Reaction sequence 1]
1. L-Glutamate => L-Glutamyl 5-phosphate. ATP + L-Glutamate <=> ADP + L-Glutamyl 5-phosphate (R00239, EC 2.7.2.11). Catalysed by glutamate 5-kinase: proB (LMON_1321).
2. L-Glutamyl 5-phosphate => L-Glutamate 5-semialdehyde. L-Glutamate 5-semialdehyde + Orthophosphate + NADP+ <=> L-Glutamyl 5-phosphate + NADPH + H+ (R03313, EC 1.2.1.41). Catalysed by glutamate-5-semialdehyde dehydrogenase: proA (LMON_1320).
3. L-Glutamate 5-semialdehyde <=> (S)-1-Pyrroline-5-carboxylate. L-Glutamate 5-semialdehyde <=> (S)-1-Pyrroline-5-carboxylate + H2O (R03314). Non-enzymatic.
4. (S)-1-Pyrroline-5-carboxylate <=> L-Proline. L-Proline + NADP+ <=> (S)-1-Pyrroline-5-carboxylate + NADPH + H+ (R01251, EC 1.5.1.2). Catalysed by pyrroline-5-carboxylate reductase: proC (LMON_0405), LMON_1449.

[Further reactions]
  (S)-1-Pyrroline-5-carboxylate <=> L-Proline. L-Proline + NAD+ <=> (S)-1-Pyrroline-5-carboxylate + NADH + H+ (R01248, EC 1.5.1.2). Catalysed by pyrroline-5-carboxylate reductase: proC, LMON_1449.
  Agmatine => N-Carbamoylputrescine. Agmatine + H2O <=> N-Carbamoylputrescine + Ammonia (R01416, EC 3.5.3.12). Catalysed by agmatine deiminase: LMON_0041.
  L-1-Pyrroline-3-hydroxy-5-carboxylate => Hydroxyproline. Hydroxyproline + NAD+ <=> L-1-Pyrroline-3-hydroxy-5-carboxylate + NADH + H+ (R03291, EC 1.5.1.2). Catalysed by pyrroline-5-carboxylate reductase: proC, LMON_1449.
  L-1-Pyrroline-3-hydroxy-5-carboxylate => Hydroxyproline. Hydroxyproline + NADP+ <=> L-1-Pyrroline-3-hydroxy-5-carboxylate + NADPH + H+ (R03293, EC 1.5.1.2). Catalysed by pyrroline-5-carboxylate reductase: proC, LMON_1449.
  L-erythro-4-Hydroxyglutamate => (4R)-4-Hydroxy-2-oxoglutarate. L-erythro-4-Hydroxyglutamate + 2-Oxoglutarate <=> (4R)-4-Hydroxy-2-oxoglutarate + L-Glutamate (R05052, EC 2.6.1.1). Catalysed by aspartate aminotransferase: aspB (LMON_1965).
  L-erythro-4-Hydroxyglutamate => (4R)-4-Hydroxy-2-oxoglutarate. D-Aspartate + (4R)-4-Hydroxy-2-oxoglutarate <=> Oxaloacetate + L-erythro-4-Hydroxyglutamate (R05053, EC 2.6.1.21). Catalysed by D-alanine transaminase: daaA (LMON_1687).

The pathway described above: Arginine and proline metabolism - Listeria monocytogenes EGD (serotype 1/2a)
KEGG pathway lmod00330
Class: Metabolism > Amino acid metabolism

[Modules complete in this genome]
  Proline biosynthesis, glutamate => proline (M00015)
